# Cardiolipin Biosynthesis CL(i-14:0/i-12:0/i-20:0/a-15:0)[rac] (SMP0432332)

Organism: Mus musculus
Category: Metabolite Pathway / Metabolic

## Summary
Cardiolipin (CL) is an important component of the inner mitochondrial membrane where it constitutes about 20% of the total lipid composition. It is essential for the optimal function of numerous enzymes that are involved in mitochondrial energy metabolism (Wikipedia). Cardiolipin biosynthesis occurs mainly in the mitochondria, but there also exists an alternative synthesis route for CDP-diacylglycerol that takes place in the endoplasmic reticulum. This second route may supplement this pathway. All membrane-localized enzymes are coloured dark green in the image. First, dihydroxyacetone phosphate (or glycerone phosphate) from glycolysis is used by the cytosolic enzyme glycerol-3-phosphate dehydrogenase [NAD(+)] to synthesize sn-glycerol 3-phosphate. Second, the mitochondrial outer membrane enzyme glycerol-3-phosphate acyltransferase esterifies an acyl-group to the sn-1 position of sn-glycerol 3-phosphate to form 1-acyl-sn-glycerol 3-phosphate (lysophosphatidic acid or LPA). Third, the enzyme 1-acyl-sn-glycerol-3-phosphate acyltransferase converts LPA into phosphatidic acid (PA or 1,2-diacyl-sn-glycerol 3-phosphate) by esterifying an acyl-group to the sn-2 position of the glycerol backbone. PA is then transferred to the inner mitochondrial membrane to continue cardiolipin synthesis. Fourth, magnesium-dependent phosphatidate cytidylyltransferase catalyzes the conversion of PA into CDP-diacylglycerol. Fifth, CDP-diacylglycerol--glycerol-3-phosphate 3-phosphatidyltransferase synthesizes phosphatidylglycerophosphate (PGP). Sixth, phosphatidylglycerophosphatase and protein-tyrosine phosphatase dephosphorylates PGP to form phosphatidylglycerol (PG). Last, cardiolipin synthase catalyzes the synthesis of cardiolipin by transferring a phosphatidyl group from a second CDP-diacylglycerol to PG. It requires a divalent metal cation cofactor.

## References
PMID 3027100, PMID 3755721, PMID 3015943, PMID 1721057, PMID 16682971, PMID 16141072